Organism: Homo sapiens
Category: Metabolite Pathway / Metabolic

Summary
A triglyceride (TG, triacylglycerol, TAG, or triacylglyceride) is an ester derived from glycerol and three fatty acids. Triglycerides are the main constituents of body fat in humans and other animals, as well as vegetable fat. They are also present in the blood to enable the bidirectional transference of adipose fat and blood glucose from the liver, and are a major component of human skin oils. (Wikipedia) De novo biosynthesis of triglycerides is also known as the phosphatidic acid pathway, and it is mainly associated with the liver and adipose tissue. All membrane-localized enzymes are coloured dark green in the image. First, dihydroxyacetone phosphate (or glycerone phosphate) from glycolysis is used by the cytosolic enzyme glycerol-3-phosphate dehydrogenase [NAD(+)] to synthesize sn-glycerol 3-phosphate. Second, the mitochondrial outer membrane enzyme glycerol-3-phosphate acyltransferase esterifies an acyl-group to the sn-1 position of sn-glycerol 3-phosphate to form 1-acyl-sn-glycerol 3-phosphate (lysophosphatidic acid or LPA). The next three steps are localized to the endoplasmic reticulum membrane. The enzyme 1-acyl-sn-glycerol-3-phosphate acyltransferase converts LPA into phosphatidic acid (1,2-diacyl-sn-glycerol 3-phosphate) by esterifying an acyl-group to the sn-2 position of the glycerol backbone. Next, magnesium-dependent phosphatidate phosphatase catalyzes the conversion of phosphatidic acid into diacylglycerol. Last, the enzyme diacylglycerol O-acyltransferase synthesizes triacylglycerol from diacylglycerol and a fatty acyl-CoA.

Steps
1. NADH + Dihydroxyacetone phosphate + Hydrogen Ion => NAD + Glycerol 3-phosphate; catalysed by Glycerol-3-phosphate dehydrogenase [NAD(+)], cytoplasmic (GPD1)
2. Decanoyl-CoA + Glycerol 3-phosphate => Coenzyme A + LPA(10:0/0:0); catalysed by Glycerol-3-phosphate acyltransferase 1, mitochondrial (GPAM)
3. LPA(10:0/0:0) + Isotetradecanoyl-CoA => Coenzyme A + PA(10:0/i-14:0); catalysed by 1-acyl-sn-glycerol-3-phosphate acyltransferase alpha (AGPAT1)
4. Water + PA(10:0/i-14:0) => DG(10:0/i-14:0/0:0) + Phosphate; catalysed by Phosphatidate phosphatase LPIN1 (LPIN1)
5. DG(10:0/i-14:0/0:0) + Anteisoheneicosanoyl-CoA => Coenzyme A + TG(10:0/i-14:0/a-21:0); catalysed by Diacylglycerol O-acyltransferase 1 (DGAT1)

Linked pathways
Glycolysis via Dihydroxyacetone phosphate

Proteins
Glycerol-3-phosphate acyltransferase 1, mitochondrial (GPAM, Q9HCL2); Glycerol-3-phosphate dehydrogenase [NAD(+)], cytoplasmic (GPD1, P21695); 1-acyl-sn-glycerol-3-phosphate acyltransferase alpha (AGPAT1, Q99943); Diacylglycerol O-acyltransferase 1 (DGAT1, O75907); Phosphatidate phosphatase LPIN1 (LPIN1, Q14693)

Metabolites
Anteisoheneicosanoyl-CoA; Coenzyme A; DG(10:0/i-14:0/0:0); Decanoyl-CoA; Dihydroxyacetone phosphate; Glycerol 3-phosphate; Hydrogen Ion; Isotetradecanoyl-CoA; LPA(10:0/0:0); NAD; NADH; PA(10:0/i-14:0); Phosphate; TG(10:0/i-14:0/a-21:0); Water

References
PMID 18238778, PMID 21873652, PMID 16214399, PMID 8944226, PMID 24549054, PMID 7772607, PMID 14702039, PMID 17974005

Pathway: De Novo Triacylglycerol Biosynthesis TG(10:0/i-14:0/a-21:0) (SMP0032135, PW033034)